# Degradation of aromatic compounds - Sphingobacterium mizutaii
KEGG pathway smiz01220
Organism: Sphingobacterium mizutaii (Prokaryotes > Bacteria > Bacteroidota > Sphingobacterium)
Projected from a reference pathway through KEGG orthologs, so not all of it need apply to this organism.
Only part of this genome's gene assignments is listed here.
Class: Pathway map

Microorganisms are known to be capable of degrading diverse chemical substances including man-made chemicals in the environment that are mostly aromatic compounds. This diagram illustrates combination patterns of reaction modules for biodegradation of aromatic compounds, consisting of three main types of ring dihydroxylation modules, followed by meta- or ortho-cleavage modules, together with an optional preprocessing module for converting methyl group to carboxyl group on the aromatic ring.

Reactions:
- 3,4-Dihydroxybenzoate => 3-Carboxy-cis,cis-muconate. 3,4-Dihydroxybenzoate + Oxygen <=> 3-Carboxy-cis,cis-muconate (R01631, EC 1.13.11.3). Catalysed by protocatechuate 3,4-dioxygenase, beta subunit: 4412673_02582.
- Phenol => 4-Hydroxybenzoate. 4-Hydroxybenzoate <=> Phenol + CO2 (R01238, EC 4.1.1.61). Catalysed by flavin prenyltransferase: 4412673_01510.
- epsilon-Caprolactone => 6-Hydroxyhexanoic acid. epsilon-Caprolactone + H2O <=> 6-Hydroxyhexanoic acid (R03751, EC 3.1.1.17). Catalysed by gluconolactonase: gnl (4412673_02461).
